One subsystem of 641147.8 (emmamglass/ProbioticsAndWomensHealth), a genome-scale metabolic model of Simonsiella muelleri ATCC 29453: 17 reactions and 15 genes.
The model file names no subsystems; reactions are grouped by the subsystem or pathway that their identifiers have in BiGG, VMH, KEGG or MetaCyc, so a group may be only a fragment of its pathway.
The model names genes by KEGG entries, such as smur:BWP33_06945. These are probably homologs, not this organism's own genes.

reaction | equation | compartment | EC | gene rule | PMID
Molybdenum Cofactor Biosynthesis Protein 1 | H2O + GTP -> 8-amino-2,12,12-trihydroxy-4,4a,5a,6,9,10,11,11a,12,12a-decahydro-[1,3,2]dioxaphosphinino[4',5':5,6]pyrano[3,2-g]pteridine 2-oxide + PPi + H+ | cytosol | 4.1.99.18 | smur:BWP33_06945 or atx:GCD22_03154 | -
Aminodeoxychorismate Synthase | Chorismate + L-Glutamine <-> ADC + L-Glutamate | cytosol | 2.6.1.85 | smur:BWP33_01010 or rha:RHA1_ro06665 | -
7,8-dihydrofolate synthetase | Dihydropteroate + ATP + L-Glutamate -> Dihydrofolate + ADP + Phosphate + H+ | cytosol | 6.3.2.12, 6.3.2.17 | koa:H3L93_08340 or smur:BWP33_06725 | -
Aminodeoxychorismate Lyase | ADC -> ABEE + Pyruvate + H+ | cytosol | 4.1.3.38 | smur:BWP33_01010 | -
(2-amino-4-hydroxy-7,8-dihydropteridin-6-yl)methyl-diphosphate:4-aminobenzoate 2-amino-4-hydroxydihydropteridine-6-methenyltransferase | 2-Amino-4-hydroxy-6-hydroxymethyl-7-8-dihydropteridinediphosphate + ABEE -> PPi + Dihydropteroate | cytosol | 2.5.1.15 | smur:BWP33_01800 | -
2-Amino-4-hydroxy-6-hydroxymethyl-7,8-dihydropteridine:4- | ABEE + 6-hydroxymethyl dihydropterin <-> H2O + Dihydropteroate | cytosol | 2.5.1.15 | smur:BWP33_01800 | -
Gtp 8,9-Hydrolase | H2O + GTP -> Formamidopyrimidine nucleoside triphosphate + H+ | cytosol | 3.5.4.16 | smur:BWP33_07165 or ful:C4N20_06915 | -
Formamidopyrimidine Nucleoside Triphosphate Amidohydrolase | H2O + Formamidopyrimidine nucleoside triphosphate <-> 2,5-Diaminopyrimidine nucleoside triphosphate + Formate + H+ | cytosol | 3.5.4.16 | smur:BWP33_07165 or ful:C4N20_06915 | -
2,5-Diaminopyrimidine Nucleoside Triphosphate Mutase | 2,5-Diaminopyrimidine nucleoside triphosphate <-> 2,5-Diamino-6-(5'-triphosphoryl-3',4'-trihydroxy-2'-oxopentyl)- amino-4-oxopyrimidine | cytosol | 3.5.4.16 | smur:BWP33_07165 or ful:C4N20_06915 | -
2-Amino-4-Hydroxy-6-(Erythro-1,2,3-Trihydroxypropyl) Dihydropteridine Triphosphate Hydrolase | 2,5-Diamino-6-(5'-triphosphoryl-3',4'-trihydroxy-2'-oxopentyl)- amino-4-oxopyrimidine -> H2O + 7,8-Dihydroneopterin 3'-triphosphate | cytosol | 3.5.4.16 | smur:BWP33_07165 or ful:C4N20_06915 | -
2-Amino-4-Hydroxy-6-(Erythro-1,2,3-Trihydroxypropyl) Dihydropteridine Triphosphate Lyase | 7,8-Dihydroneopterin 3'-triphosphate <-> Triphosphate + 6-Pyruvoyltetrahydropterin | cytosol | 4.2.3.12 | smur:BWP33_01580 | -
7,8-Dihydroneopterin 3'-Triphosphate Acetaldehyde-Lyase (6-Carboxy-5,6,7,8-Tetrahydropterin And Triphosphate-Forming) | H2O + 7,8-Dihydroneopterin 3'-triphosphate <-> 2-amino-4-oxo-3,4,5,6,7,8-hexahydropteridine-6-carboxylate + Acetaldehyde + H+ + Triphosphate | cytosol | 4.1.2.50 | smur:BWP33_01580 | -
2-Amino-4-Hydroxy-6-(Erythro-1,2,3-Trihydroxypropyl) Dihydropteridine Triphosphate Phosphohydrolase (Alkaline Optimum) | 3 H2O + 7,8-Dihydroneopterin 3'-triphosphate -> Dihydroneopterin + 3 Phosphate + 2 H+ | cytosol | 3.1.3.1 | llm:llmg_1854 | -
Dihydroneopterin Aldolase | Dihydroneopterin <-> Glycolaldehyde + 6-hydroxymethyl dihydropterin | cytosol | 4.1.2.25 | smur:BWP33_06735 | -
2-amino-4-hydroxy-6-hydroxymethyldihydropteridine diphosphokinase | ATP + 6-hydroxymethyl dihydropterin <-> AMP + 2 H+ + 2-Amino-4-hydroxy-6-hydroxymethyl-7-8-dihydropteridinediphosphate | cytosol | 2.7.6.3 | smur:BWP33_00890 | -
Dihydroneopterin triphosphate pyrophosphatase | H2O + 7,8-Dihydroneopterin 3'-triphosphate -> Dihydroneopterin phosphate + PPi + H+ | cytosol | 3.6.1.-, 3.6.1.67 | smur:BWP33_10510 | -
7-carboxy-7-carbaguanine:ammonia ligase (ADP-forming) | 2-amino-4-oxo-4,7-dihydro-3H-pyrrolo[2,3-d]pyrimidine-5-carboxylate + ATP + NH3 -> 7-Cyano-7-deazaguanine + H2O + ADP + Phosphate + H+ | cytosol | 6.3.4.20 | smur:BWP33_03705 | -

Genes: smur:BWP33_01580, smur:BWP33_06945, atx:GCD22_03154, llm:llmg_1854, smur:BWP33_01010, rha:RHA1_ro06665, smur:BWP33_07165, ful:C4N20_06915, smur:BWP33_03705, koa:H3L93_08340, smur:BWP33_06725, smur:BWP33_06735, smur:BWP33_10510, smur:BWP33_01800, smur:BWP33_00890

Subsystem: Folate biosynthesis